C_acetobutylicum (DriesClose/Validation-PaRMMoSaHN): tetrahydromonapterin biosynthesis
Organism: an organism or community that the file does not name
5 reactions and 1 gene.

- H2O + GTP → 2 H+ + Formate + 7,8-Dihydroneopterin 3'-triphosphate in the cytosol. GTP 7,8-8,9-dihydrolase (EC 3.5.4.16), encoded by BCPNCO_18535.
- H2O + Formamidopyrimidine nucleoside triphosphate ⇌ H+ + Formate + 2,5-Diaminopyrimidine nucleoside triphosphate in the cytosol. formamidopyrimidine nucleoside triphosphate amidohydrolase (EC 3.5.4.16), encoded by BCPNCO_18535.
- 2,5-Diaminopyrimidine nucleoside triphosphate ⇌ 2,5-Diamino-6-(5'-triphosphoryl-3',4'-trihydroxy-2'-oxopentyl)- amino-4-oxopyrimidine in the cytosol. 2,5-Diaminopyrimidine nucleoside triphosphate mutase (EC 3.5.4.16), encoded by BCPNCO_18535.
- 2,5-Diamino-6-(5'-triphosphoryl-3',4'-trihydroxy-2'-oxopentyl)- amino-4-oxopyrimidine → H2O + 7,8-Dihydroneopterin 3'-triphosphate in the cytosol. 2-Amino-4-hydroxy-6-(erythro-1,2,3-trihydroxypropyl) dihydropteridine triphosphate hydrolase (EC 3.5.4.16), encoded by BCPNCO_18535.
- H2O + GTP → H+ + Formamidopyrimidine nucleoside triphosphate in the cytosol. GTP 8,9-hydrolase (EC 3.5.4.16), encoded by BCPNCO_18535.